Published model iOG654: Carotenoid biosynthesis
Organism: an organism that the file does not name
8 reactions.
The model file names no subsystems; reactions are grouped by the subsystem or pathway that their identifiers have in BiGG, VMH, KEGG or MetaCyc, so a group may be only a fragment of its pathway.

1. Geranylgeranyl-diphosphate:geranylgeranyl-diphosphate (R02065)
   2 Geranylgeranyl diphosphate → Pyrophosphate + H+ + Prephytoene diphosphate  (intracellular)

2. Prephytoene diphosphate:geranylgeranyl-diphosphate (R04218)
   NADPH + Prephytoene diphosphate → NADP+ + Pyrophosphate + 2 H+ + Phytoene  (intracellular)

3. CrtI (R04786)
   Phytoene → Hydrogen + Phytofluene  (intracellular)

4. CrtI (R04787)
   Phytofluene → 2 H+ + zeta-Carotene  (intracellular)

5. 1.14.99.30 (R04798)
   zeta-Carotene → Hydrogen + Neurosporene  (intracellular)

6. Neurosporene, hydrogen-donor:oxygen oxidoreductase (R04800)
   NADPH + Oxygen + H+ + Neurosporene → 2 H2O + NADP+ + Lycopene  (intracellular)

7. Lycopene cyclase (R05341)
   Lycopene → gamma-Carotene  (intracellular)

8. Lycopene cyclase (R03824)
   NADPH + gamma-Carotene → NADP+ + H+ + beta-Carotene  (intracellular)